One subsystem of AGORA2 Escherichia coli P0301867 2, a genome-scale metabolic model of Escherichia coli P0301867 2, version 2.01: 24 reactions and 37 genes.

reaction | equation | compartment | EC | gene rule | PMID
acetaldehyde dehydrogenase (acetylating) | Acetaldehyde + CoA + NAD+ <-> Acetyl-CoA + H+ + NADH | cytosol | 1.2.1.10 | ECP03018672_RS07280 or ECP03018672_RS13685 | -
Acetyl-CoA:carbon-dioxide ligase (ADP-forming) | Acetyl-CoA + Carboxybiotin-carboxyl-carrier protein -> Holocarboxylase (biotin covalent bound to Lys residue of apoC) + Malonyl-CoA | cytosol | 6.4.1.2 | ECP03018672_RS13100 and ECP03018672_RS01265 | -
Pyruvate-flavodoxin oxidoreductase (EC 1.2.7.-) | Acetyl-CoA + CO2 + Reduced ferredoxin <-> CoA + Oxidized ferredoxin + H+ + Pyruvate | cytosol | 1.2.7.1 | ECP03018672_RS08090 | -
D-Lactate Dehydrogenase | D-lactate + NAD+ <-> H+ + NADH + Pyruvate | cytosol | 1.1.1.28 | ECP03018672_RS02070 or ECP03018672_RS12070 or ECP03018672_RS08105 | -
pyruvate formate lyase | CoA + Pyruvate -> Acetyl-CoA + Formate | cytosol | 2.3.1.54 | (ECP03018672_RS17675 or ECP03018672_RS05645 or ECP03018672_RS04745 or ECP03018672_RS20320) or (ECP03018672_RS04750 or ECP03018672_RS20325 or ECP03018672_RS05640) | -
phosphotransacetylase | Acetyl-CoA + phosphate <-> Acetyl phosphate + CoA | cytosol | 2.3.1.8 | ECP03018672_RS13005 | -
acetate kinase | Acetate + ATP <-> Acetyl phosphate + ADP | cytosol | 2.7.2.1 | ECP03018672_RS17680 or ECP03018672_RS13000 | -
acylphosphatase (2) | Acetyl phosphate + H2O -> Acetate + H+ + phosphate | cytosol | 3.6.1.7 | ECP03018672_RS05985 | -
Formate-hydrogen lyase | Formate + H+ -> CO2 + Hydrogen | cytosol | 1.2.1.2, 1.12.1.2 | - | -
pyruvate oxidase | H2O + Pyruvate + Ubiquinone-8 -> Acetate + CO2 + Ubiquinol-8 | cytosol | 1.2.2.2 | ECP03018672_RS05480 | -
2-Oxogluterate synthase | CO2 + NADH + Succinyl-CoA -> 2-Oxoglutarate + CoA + NAD+ | cytosol | 1.2.4.2, 1.8.1.4, 2.3.1.61 | ECP03018672_RS04235 or ECP03018672_RS04240 | -
alcohol dehydrogenase (glycerol) | D-Glyceraldehyde + H+ + NADH <-> Glycerol + NAD+ | cytosol | 1.1.1.1 | ECP03018672_RS29840 or ECP03018672_RS07280 or ECP03018672_RS20190 or ECP03018672_RS28715 or ECP03018672_RS02180 | -
Lactaldehyde Dehydrogenase | H2O + (S)-lactaldehyde + NAD+ -> 2 H+ + L-lactate + NADH | cytosol | 1.2.1.22 | ECP03018672_RS20185 or ECP03018672_RS08255 | -
L-Lactate dehydrogenase, irreversible | 2 Ferricytochrome c + L-lactate -> 2 Ferrocytochrome C + 2 H+ + Pyruvate | cytosol | - | ECP03018672_RS20500 | -
L-Lactate dehydrogenase (ubiquinone) | L-lactate + Ubiquinone-8 -> Pyruvate + Ubiquinol-8 | cytosol | 1.1.2.3 | ECP03018672_RS20500 | -
L-Lactate dehydrogenase (menaquinone) | L-lactate + Menaquinone 8 -> Menaquinol 8 + Pyruvate | cytosol | 1.1.2.3 | ECP03018672_RS20500 | -
Malic Enzyme (NADP) | L-malate + NADP+ -> CO2 + NADPH + Pyruvate | cytosol | 1.1.1.40 | ECP03018672_RS13725 | -
phosphoenolpyruvate carboxylase, reversible | H+ + Oxaloacetate + phosphate <-> CO2 + H2O + Phosphoenolpyruvate | cytosol | 4.1.1.31 | ECP03018672_RS20345 | -
Dihydroxyacetone phosphotransferase | glycerone + Phosphoenolpyruvate -> Dihydroxyacetone phosphate + Pyruvate | cytosol | 2.7.1.121 | ECP03018672_RS07050 or ECP03018672_RS07050 or ECP03018672_RS07050 or ECP03018672_RS07055 or ECP03018672_RS07050 or ECP03018672_RS07060 | -
Methylglyoxal Synthase | Dihydroxyacetone phosphate -> methylglyoxal + phosphate | cytosol | 4.2.3.3 | ECP03018672_RS05955 | -
Lactoylglutathione Lyase | Reduced glutathione + methylglyoxal -> (R)-S-lactoylglutathionate(1-) | cytosol | 4.4.1.5 | ECP03018672_RS26555 | -
Hydroxyacylglutathione Hydrolase | H2O + (R)-S-lactoylglutathionate(1-) -> Reduced glutathione + H+ + D-lactate | cytosol | 3.1.2.6 | ECP03018672_RS03350 | -
D-Lactate dehydrogenase irreversible | 2 Ferricytochrome c + D-lactate -> 2 Ferrocytochrome C + 2 H+ + Pyruvate | cytosol | 1.1.2.4, 1.1.2.5 | ECP03018672_RS12070 or ECP03018672_RS08105 or ECP03018672_RS02070 | -
D-lactate dehydrogenase | D-lactate + Ubiquinone-8 -> Pyruvate + Ubiquinol-8 | cytosol | 1.1.2.4 | ECP03018672_RS02070 or ECP03018672_RS12070 or ECP03018672_RS08105 | -

Genes: ECP03018672_RS07280, ECP03018672_RS13685, ECP03018672_RS13100, ECP03018672_RS01265, ECP03018672_RS17680, ECP03018672_RS13000, ECP03018672_RS05985, ECP03018672_RS04235, ECP03018672_RS04240, ECP03018672_RS29840, ECP03018672_RS20190, ECP03018672_RS28715, ECP03018672_RS02180, ECP03018672_RS07050, ECP03018672_RS07055, ECP03018672_RS07060, ECP03018672_RS12070, ECP03018672_RS08105, ECP03018672_RS02070, ECP03018672_RS03350, ECP03018672_RS20185, ECP03018672_RS08255, ECP03018672_RS26555, ECP03018672_RS20500, ECP03018672_RS13725, ECP03018672_RS05955, ECP03018672_RS17675, ECP03018672_RS05645, ECP03018672_RS04745, ECP03018672_RS20320, ECP03018672_RS04750, ECP03018672_RS20325, ECP03018672_RS05640, ECP03018672_RS08090, ECP03018672_RS05480, ECP03018672_RS20345, ECP03018672_RS13005

Subsystem: Pyruvate metabolism